Pyrimidine synthesis in Streptococcus pneumoniae SP9 BS68
Subsystem of AGORA2 Streptococcus pneumoniae SP9 BS68, a genome-scale metabolic model of Streptococcus pneumoniae SP9 BS68, version 2.01. It holds 22 reactions and 16 genes.

reaction | equation | compartment | EC | gene rule | PMID
CBPS: Carbamoyl-Phosphate Synthase (Glutamine-Hydrolysing) | 2 ATP + L-glutamine + H2O + Bicarbonate => 2 ADP + Carbamoyl phosphate + L-glutamate + 2 H+ + phosphate | cytosol | 6.3.5.5 | 406558.6.1669_1.peg or 406558.6.1670_4.peg | -
ASPCT: aspartate carbamoyltransferase | L-aspartate + Carbamoyl phosphate => N-Carbamoyl-L-aspartate + H+ + phosphate | cytosol | 2.1.3.2 | 406558.6.1671_5.peg | -
DHORTS: Dihydroorotase | (S)-dihydroorotate + H2O <=> N-Carbamoyl-L-aspartate + H+ | cytosol | 3.5.2.3 | 406558.6.1931_6.peg | -
CTPS2: CTP Synthase (Glutamine) | ATP + L-glutamine + H2O + UTP => ADP + CTP + L-glutamate + 2 H+ + phosphate | cytosol | 6.3.4.2 | 406558.6.1252_19.peg or 406558.6.1253_19.peg | -
DHORDfum: Fumarate dependent DHORD | (S)-dihydroorotate + Fumarate => Orotate + Succinate | cytosol | 1.3.98.1 | 406558.6.404_9.peg | -
OROTPT: Orotidine-5-phosphate pyrophosphate phosphoribosyltransferase | Orotate + 5-Phospho-alpha-D-ribose 1-diphosphate => Orotidine 5-phosphate + Diphosphate | cytosol | 2.4.2.10 | 406558.6.1877_13.peg | -
OMPDC: Orotidine-5-Phosphate Decarboxylase | H+ + Orotidine 5-phosphate => CO2 + UMP | cytosol | 4.1.1.23 | 406558.6.1878_14.peg | -
URIK1: Uridine Kinase (ATP:Uridine) | ATP + Uridine => ADP + H+ + UMP | cytosol | 2.7.1.213, 2.7.1.48 | CGSSP9BS68_RS19820 | -
URIK10: cytidine kinase (dCTP:Cytidine) | Cytidine + dCTP => CMP + dCDP + H+ | cytosol | 2.7.1.48 | CGSSP9BS68_RS19820 | -
URIK11: cytidine kinase (dUTP:Cytidine) | Cytidine + dUTP => CMP + dUDP + H+ | cytosol | 2.7.1.48 | CGSSP9BS68_RS19820 | -
URIK12: cytidine kinase (dATP:Cytidine) | Cytidine + dATP => CMP + dADP + H+ | cytosol | 2.7.1.48 | CGSSP9BS68_RS19820 | -
URIK13: cytidine kinase (dGTP:Cytidine) | Cytidine + dGTP => CMP + dGDP + H+ | cytosol | 2.7.1.48 | CGSSP9BS68_RS19820 | -
URIK14: cytidine kinase (dTTP:Cytidine) | Cytidine + dTTP => CMP + dTDP + H+ | cytosol | 2.7.1.48 | CGSSP9BS68_RS19820 | -
URIK2: uridine kinase (GTP:Uridine) | GTP + Uridine => GDP + H+ + UMP | cytosol | 2.7.1.48 | CGSSP9BS68_RS19820 | -
URIK3: uridine kinase (ITP:Uridine) | ITP(3-) + Uridine => H+ + IDP(3-) + UMP | cytosol | 2.7.1.48 | CGSSP9BS68_RS19820 | -
URIK4: uridine kinase (UTP:Uridine) | Uridine + UTP => H+ + UDP + UMP | cytosol | 2.7.1.48 | CGSSP9BS68_RS19820 | -
URIK5: uridine kinase (dCTP:Uridine) | dCTP + Uridine => dCDP + H+ + UMP | cytosol | 2.7.1.48 | CGSSP9BS68_RS19820 | -
URIK6: uridine kinase (dUTP:Uridine) | dUTP + Uridine => dUDP + H+ + UMP | cytosol | 2.7.1.48 | CGSSP9BS68_RS19820 | -
URIK7: uridine kinase (dATP:Uridine) | dATP + Uridine => dADP + H+ + UMP | cytosol | 2.7.1.48 | CGSSP9BS68_RS19820 | -
URIK8: uridine kinase (dGTP:Uridine) | dGTP + Uridine => dGDP + H+ + UMP | cytosol | 2.7.1.48 | CGSSP9BS68_RS19820 | -
URIK9: uridine kinase (dTTP:Uridine) | dTTP + Uridine => dTDP + H+ + UMP | cytosol | 2.7.1.48 | CGSSP9BS68_RS19820 | -
YUMPS: yUMP synthetase | alpha-D-Ribose 5-phosphate + uracil <=> H2O + Pseudouridine 5-phosphate | cytosol | 4.2.1.70 | (CGSSP9BS68_RS19835 and CGSSP9BS68_RS18330) or ((CGSSP9BS68_RS22485 or CGSSP9BS68_RS21765) and unknown gene and CGSSP9BS68_RS16835 and unknown genes and CGSSP9BS68_RS18235) | -

Genes: 406558.6.1671_5.peg, 406558.6.1669_1.peg, 406558.6.1670_4.peg, 406558.6.1252_19.peg, 406558.6.1253_19.peg, 406558.6.404_9.peg, 406558.6.1931_6.peg, 406558.6.1878_14.peg, 406558.6.1877_13.peg, CGSSP9BS68_RS19820, CGSSP9BS68_RS19835, CGSSP9BS68_RS18330, CGSSP9BS68_RS22485, CGSSP9BS68_RS21765, CGSSP9BS68_RS16835, CGSSP9BS68_RS18235